AGORA2 Escherichia coli MS 21 1: Zeatin biosynthesis
Organism: Escherichia coli MS 21 1
3 reactions and 3 genes.

- ATP + Dimethylallyl diphosphate + H+ <=> Isopentenyladenosine-5-triphosphate + Diphosphate in the cytosol. 2-Isopentenyl-diphosphate:ATP delta2-isopentenyltransferase, encoded by WP_000764731.1 or HMPREF9530_RS12225.
- O-Acetyl-L-serine + trans-Zeatin <=> Acetate + H+ + Lupinate in the cytosol. O-Acetyl-L-serine acetate-lyase (adding N6-substituted adenine), encoded by WP_001082242.1.
- ADP + Dimethylallyl diphosphate + H+ <=> Isopnetenyladenosine-5-diphosphate + Diphosphate in the cytosol. 2-Isopentenyl-diphosphate:ADP delta2-isopentenyltransferase, encoded by WP_000764731.1 or HMPREF9530_RS12225.